EMBL GEMs Alloiococcus otitis ATCC 51267: Oxidative Phosphorylation
Organism: Alloiococcus otitis ATCC 51267
8 reactions and 5 genes.
The model file names no subsystems; reactions are grouped by the subsystem or pathway that their identifiers have in BiGG, VMH, KEGG or MetaCyc, so a group may be only a fragment of its pathway.

1. Calcium transport via ABC system, EC 3.6.3.8
   ATP [cytosol] + H2O [cytosol] + Calcium [extracellular space] => ADP [cytosol] + Calcium [cytosol] + H+ [cytosol] + Phosphate [cytosol]
   Genes: WP_003778489.1

2. Glycerol-3-phosphate dehydrogenase (ubiquinone-8)
   Glycerol 3-phosphate + Ubiquinone-8 => Dihydroxyacetone phosphate + Ubiquinol-8  (cytosol)
   Genes: WP_003777312.1

3. Glycerol-3-phosphate dehydrogenase (menaquinone-8)
   Glycerol 3-phosphate + Menaquinone 8 => Dihydroxyacetone phosphate + Menaquinol 8  (cytosol)
   Genes: WP_003777312.1

4. QRr
   H+ + NADPH + Ubiquinone => NADP+ + Ubiquinol  (cytosol)
   Genes: WP_003776588.1

5. Succinate dehyrdogenase
   FADH2 + Ubiquinone-8 => FAD + Ubiquinol-8  (cytosol)

6. Thioredoxin reductase (NADPH), EC 1.8.1.9
   H+ + NADPH + Oxidized thioredoxin => NADP+ + Reduced thioredoxin  (cytosol)
   Genes: WP_003777886.1 or WP_003778573.1

7. Glycerol-3-phosphate dehydrogenase (demethylmenaquinone-8), EC 1.1.99.5
   2-Demethylmenaquinone 8 + Glycerol 3-phosphate => 2-Demethylmenaquinol 8 + Dihydroxyacetone phosphate  (cytosol)
   Genes: WP_003777312.1

8. Trimethylamine N-oxide reductase (demethylmenaquinol 8)
   2-Demethylmenaquinol 8 [cytosol] + H+ [extracellular space] + Trimethylamine N-oxide [extracellular space] => 2-Demethylmenaquinone 8 [cytosol] + H2O [extracellular space] + Trimethylamine [extracellular space]

Genes: WP_003778489.1, WP_003777312.1, WP_003776588.1, WP_003777886.1, WP_003778573.1